Nucleotide metabolism - Arthrobacter citreus
KEGG pathway acit01232
Organism: Arthrobacter citreus (Prokaryotes > Bacteria > Actinomycetota > Arthrobacter)
Projected from a reference pathway through KEGG orthologs, so not all of it need apply to this organism.
Class: Pathway map

Deoxyribonucleotide biosynthesis, ADP/GDP/CDP/UDP => dATP/dGTP/dCTP/dUTP (module M00053, complete in this genome)
(1) ADP => dADP. dADP + Thioredoxin disulfide + H2O <=> Thioredoxin + ADP (R02017, EC 1.17.4.1). Catalysed by ribonucleoside-diphosphate reductase alpha chain: nrdE (HPK19_10620), HPK19_21100; ribonucleoside-diphosphate reductase beta chain: nrdF (HPK19_10615).
(2) dADP <=> dATP. ATP + dADP <=> ADP + dATP (R01137, EC 2.7.4.6). Catalysed by nucleoside-diphosphate kinase: ndk (HPK19_02920).
(3) New starting compound: GDP => dGDP. dGDP + Thioredoxin disulfide + H2O <=> GDP + Thioredoxin (R02019, EC 1.17.4.1). Catalysed by ribonucleoside-diphosphate reductase alpha chain: nrdE, HPK19_21100; ribonucleoside-diphosphate reductase beta chain: nrdF.
(4) dGDP <=> dGTP. ATP + dGDP <=> ADP + dGTP (R01857, EC 2.7.4.6). Catalysed by nucleoside-diphosphate kinase: ndk.
(5) New starting compound: CDP => dCDP. dCDP + Thioredoxin disulfide + H2O <=> Thioredoxin + CDP (R02024, EC 1.17.4.1). Catalysed by ribonucleoside-diphosphate reductase alpha chain: nrdE, HPK19_21100; ribonucleoside-diphosphate reductase beta chain: nrdF.
(6) dCDP <=> dCTP. ATP + dCDP <=> ADP + dCTP (R02326, EC 2.7.4.6). Catalysed by nucleoside-diphosphate kinase: ndk.
(7) New starting compound: UDP <=> dUDP. dUDP + Thioredoxin disulfide + H2O <=> Thioredoxin + UDP (R02018, EC 1.17.4.1). Catalysed by ribonucleoside-diphosphate reductase alpha chain: nrdE, HPK19_21100; ribonucleoside-diphosphate reductase beta chain: nrdF.
(8) dUDP <=> dUTP. ATP + dUDP <=> ADP + dUTP (R02331, EC 2.7.4.6). Catalysed by nucleoside-diphosphate kinase: ndk.

Guanine ribonucleotide biosynthesis, IMP => GDP,GTP (module M00050, complete in this genome)
(1) IMP => Xanthosine 5'-phosphate. IMP + NAD+ + H2O <=> Xanthosine 5'-phosphate + NADH + H+ (R01130, EC 1.1.1.205). Catalysed by IMP dehydrogenase: guaB (HPK19_17950).
(2) Xanthosine 5'-phosphate => GMP. ATP + Xanthosine 5'-phosphate + Ammonia <=> AMP + Diphosphate + GMP (R01230, EC 6.3.5.2). Catalysed by GMP synthase (glutamine-hydrolysing): guaA (HPK19_19555). Alternatively: ATP + Xanthosine 5'-phosphate + L-Glutamine + H2O <=> AMP + Diphosphate + GMP + L-Glutamate (R01231, EC 6.3.5.2). Catalysed by GMP synthase (glutamine-hydrolysing): guaA.
(3) GMP <=> GDP. ATP + GMP <=> ADP + GDP (R00332, EC 2.7.4.8). Catalysed by guanylate kinase: gmk (HPK19_09770).
(4) GDP <=> GTP. ATP + GDP <=> ADP + GTP (R00330, EC 2.7.4.6). Catalysed by nucleoside-diphosphate kinase: ndk.

Pyrimidine ribonucleotide biosynthesis, UMP => UDP/UTP,CDP/CTP (module M00052, complete in this genome)
(1) UMP <=> UDP. ATP + UMP <=> ADP + UDP (R00158, EC 2.7.4.22). Catalysed by uridylate kinase: HPK19_09520.
(2) UDP <=> UTP. ATP + UDP <=> ADP + UTP (R00156, EC 2.7.4.6). Catalysed by nucleoside-diphosphate kinase: ndk.
(3) UTP => CTP. ATP + UTP + Ammonia <=> ADP + Orthophosphate + CTP (R00571, EC 6.3.4.2). Catalysed by CTP synthase: HPK19_17120. Alternatively: ATP + UTP + L-Glutamine + H2O <=> ADP + Orthophosphate + CTP + L-Glutamate (R00573, EC 6.3.4.2). Catalysed by CTP synthase: HPK19_17120.
(4) CTP <=> CDP. ATP + CDP <=> ADP + CTP (R00570, EC 2.7.4.6). Catalysed by nucleoside-diphosphate kinase: ndk.

Adenine ribonucleotide biosynthesis, IMP => ADP,ATP (module M00049, complete in this genome)
(1) IMP => N6-(1,2-Dicarboxyethyl)-AMP. GTP + IMP + L-Aspartate <=> GDP + Orthophosphate + N6-(1,2-Dicarboxyethyl)-AMP (R01135, EC 6.3.4.4). Catalysed by adenylosuccinate synthase: HPK19_17760.
(2) N6-(1,2-Dicarboxyethyl)-AMP => AMP. N6-(1,2-Dicarboxyethyl)-AMP <=> Fumarate + AMP (R01083, EC 4.3.2.2). Catalysed by adenylosuccinate lyase: purB (HPK19_19740).
(3) AMP <=> ADP. ATP + AMP <=> 2 ADP (R00127, EC 2.7.4.3). Catalysed by adenylate kinase: HPK19_18675.
(4) ADP <=> ATP. ATP + NDP <=> ADP + Nucleoside triphosphate (R00331, EC 2.7.4.6). Catalysed by nucleoside-diphosphate kinase: ndk.

Pyrimidine deoxyribonucleotide biosynthesis, UDP => dTTP (module M00938, partly present)
(1) UDP <=> dUDP. Reaction R02018 (nrdE, HPK19_21100, nrdF), as in step 7 of module M00053.
(2) dUDP <=> dUTP. Reaction R02331 (ndk), as in step 8 of module M00053.
(3) dUTP => dUMP. dUTP + H2O <=> dUMP + Diphosphate (R02100, EC 3.6.1.23). Catalysed by dUTP diphosphatase: HPK19_07110.
(4) dUMP => dTMP. Reaction R02101 or R06613. No gene is listed for this step.
(5) dTMP => dTDP. ATP + dTMP <=> ADP + dTDP (R02094, EC 2.7.4.9). Catalysed by dTMP kinase: HPK19_18065.
(6) dTDP <=> dTTP. ATP + dTDP <=> ADP + dTTP (R02093, EC 2.7.4.6). Catalysed by nucleoside-diphosphate kinase: ndk.

Adenine ribonucleotide degradation, AMP => Urate (module M00958, partly present)
(1) AMP => IMP. Reaction R00181. No gene is listed for this step.
(2) IMP => Inosine. IMP + H2O <=> Inosine + Orthophosphate (R01126, EC 3.1.3.5). Catalysed by 5'-nucleotidase: HPK19_01435, HPK19_15135; 2',3'-cyclic-nucleotide 2'-phosphodiesterase / 3'-nucleotidase / 5'-nucleotidase: HPK19_11325.
(3) From the substrate of step 1: AMP => Adenosine. AMP + H2O <=> Adenosine + Orthophosphate (R00183, EC 3.1.3.5). Catalysed by 5'-nucleotidase: HPK19_01435, HPK19_15135; 2',3'-cyclic-nucleotide 2'-phosphodiesterase / 3'-nucleotidase / 5'-nucleotidase: HPK19_11325.
(4) Adenosine => Inosine. Adenosine + H2O <=> Inosine + Ammonia (R01560, EC 3.5.4.4). Catalysed by purine-nucleoside/S-methyl-5'-thioadenosine phosphorylase / adenosine deaminase: pgeF (HPK19_09975).
(5) Inosine <=> Hypoxanthine. Inosine + Orthophosphate <=> Hypoxanthine + alpha-D-Ribose 1-phosphate (R01863, EC 2.4.2.1). Catalysed by purine-nucleoside phosphorylase: HPK19_02520, HPK19_17400; purine-nucleoside phosphorylase: deoD (HPK19_08135), deoD (HPK19_10590); purine-nucleoside/S-methyl-5'-thioadenosine phosphorylase / adenosine deaminase: pgeF.
(6) Hypoxanthine => Xanthine. Reaction R01768 or R01769. No gene is listed for this step.
(7) Xanthine => Urate. Reaction R02103 or R02107. No gene is listed for this step.

Guanine ribonucleotide degradation, GMP => Urate (module M00959, partly present)
(1) GMP => Guanosine. GMP + H2O <=> Guanosine + Orthophosphate (R01227, EC 3.1.3.5). Catalysed by 5'-nucleotidase: HPK19_01435, HPK19_15135; 2',3'-cyclic-nucleotide 2'-phosphodiesterase / 3'-nucleotidase / 5'-nucleotidase: HPK19_11325.
(2) Guanosine <=> Guanine. Guanosine + Orthophosphate <=> Guanine + alpha-D-Ribose 1-phosphate (R02147, EC 2.4.2.1). Catalysed by purine-nucleoside phosphorylase: HPK19_02520, HPK19_17400; purine-nucleoside phosphorylase: deoD; purine-nucleoside/S-methyl-5'-thioadenosine phosphorylase / adenosine deaminase: pgeF.
(3) Guanine => Xanthine. Guanine + H2O <=> Xanthine + Ammonia (R01676, EC 3.5.4.3). Catalysed by guanine deaminase: HPK19_06915, HPK19_14685.
(4) Xanthine => Urate. Reaction R02103 or R02107. No gene is listed for this step.

Further reactions
  Adenine <=> AMP. AMP + Diphosphate <=> Adenine + 5-Phospho-alpha-D-ribose 1-diphosphate (R00190, EC 2.4.2.7). Catalysed by adenine phosphoribosyltransferase: HPK19_23665.
  Adenine => Hypoxanthine. Adenine + H2O <=> Hypoxanthine + Ammonia (R01244, EC 3.5.4.2). Catalysed by adenine deaminase: ade (HPK19_03840), HPK19_05550.
  Hypoxanthine => IMP. IMP + Diphosphate <=> Hypoxanthine + 5-Phospho-alpha-D-ribose 1-diphosphate (R01132, EC 2.4.2.8). Catalysed by hypoxanthine phosphoribosyltransferase: hpt (HPK19_12725), hpt (HPK19_18260).
  dGTP => Deoxyguanosine. dGTP + H2O <=> Deoxyguanosine + Triphosphate (R01856, EC 3.1.5.1). Catalysed by dGTPase: HPK19_13335.
  Deoxyguanosine => dGMP. ATP + Deoxyguanosine <=> ADP + dGMP (R01967, EC 2.7.1.113). Catalysed by deoxyguanosine kinase: HPK19_17985.
  dGMP => Deoxyguanosine. dGMP + H2O <=> Deoxyguanosine + Orthophosphate (R01968, EC 3.1.3.5). Catalysed by 5'-nucleotidase: HPK19_01435, HPK19_15135; 2',3'-cyclic-nucleotide 2'-phosphodiesterase / 3'-nucleotidase / 5'-nucleotidase: HPK19_11325.
  Deoxyguanosine <=> Guanine. Deoxyguanosine + Orthophosphate <=> Guanine + 2-Deoxy-D-ribose 1-phosphate (R01969, EC 2.4.2.1). Catalysed by purine-nucleoside phosphorylase: HPK19_02520, HPK19_17400; purine-nucleoside phosphorylase: deoD.
  Guanine => GMP. GMP + Diphosphate <=> Guanine + 5-Phospho-alpha-D-ribose 1-diphosphate (R01229, EC 2.4.2.22, 2.4.2.8). Catalysed by hypoxanthine phosphoribosyltransferase: hpt; xanthine phosphoribosyltransferase: HPK19_20195.
  dGMP <=> dGDP. ATP + dGMP <=> ADP + dGDP (R02090, EC 2.7.4.8). Catalysed by guanylate kinase: gmk.
  Uracil => UMP. UMP + Diphosphate <=> Uracil + 5-Phospho-alpha-D-ribose 1-diphosphate (R00966, EC 2.4.2.9). Catalysed by uracil phosphoribosyltransferase: upp (HPK19_17010); pyrimidine operon attenuation protein / uracil phosphoribosyltransferase: pyrR (HPK19_09915).
  UMP => Uridine. UMP + H2O <=> Uridine + Orthophosphate (R00963, EC 3.1.3.5). Catalysed by 5'-nucleotidase: HPK19_01435, HPK19_15135; 2',3'-cyclic-nucleotide 2'-phosphodiesterase / 3'-nucleotidase / 5'-nucleotidase: HPK19_11325.
  Uridine => UMP. ATP + Uridine <=> ADP + UMP (R00964, EC 2.7.1.48). Catalysed by uridine kinase: udk (HPK19_23830).
  Uridine => UMP. GTP + Uridine <=> GDP + UMP (R00968, EC 2.7.1.48). Catalysed by uridine kinase: udk.
  Uridine <=> Uracil. Uridine + Orthophosphate <=> Uracil + alpha-D-Ribose 1-phosphate (R01876, EC 2.4.2.2). Catalysed by pyrimidine-nucleoside phosphorylase: HPK19_02525.
  CMP => Cytidine. CMP + H2O <=> Cytidine + Orthophosphate (R00511, EC 3.1.3.5). Catalysed by 5'-nucleotidase: HPK19_01435, HPK19_15135; 2',3'-cyclic-nucleotide 2'-phosphodiesterase / 3'-nucleotidase / 5'-nucleotidase: HPK19_11325.
  Cytidine => CMP. ATP + Cytidine <=> ADP + CMP (R00513, EC 2.7.1.48). Catalysed by uridine kinase: udk.
  CMP <=> CDP. ATP + CMP <=> ADP + CDP (R00512, EC 2.7.4.25). Catalysed by CMP/dCMP kinase: HPK19_02845.
  Cytidine => CMP. GTP + Cytidine <=> GDP + CMP (R00517, EC 2.7.1.48). Catalysed by uridine kinase: udk.
  Cytidine => Uridine. Cytidine + H2O <=> Uridine + Ammonia (R01878, EC 3.5.4.5). Catalysed by cytidine deaminase: HPK19_01070, HPK19_16995.
  Cytidine <=> Cytosine. Cytidine + Orthophosphate <=> Cytosine + alpha-D-Ribose 1-phosphate (R02296, EC 2.4.2.2). Catalysed by pyrimidine-nucleoside phosphorylase: HPK19_02525.
  dCMP => dUMP. dCMP + H2O <=> dUMP + Ammonia (R01663, EC 3.5.4.12). Catalysed by dCMP deaminase: HPK19_19820.
  dUMP => dUDP. ATP + dUMP <=> ADP + dUDP (R02098, EC 2.7.4.9). Catalysed by dTMP kinase: HPK19_18065.
  dUMP => Deoxyuridine. dUMP + H2O <=> Deoxyuridine + Orthophosphate (R02102, EC 3.1.3.5). Catalysed by 5'-nucleotidase: HPK19_01435, HPK19_15135; 2',3'-cyclic-nucleotide 2'-phosphodiesterase / 3'-nucleotidase / 5'-nucleotidase: HPK19_11325.
  Deoxyuridine => dUMP. ATP + Deoxyuridine <=> ADP + dUMP (R02099, EC 2.7.1.21). Catalysed by thymidine kinase: HPK19_17080.
  dCMP => Deoxycytidine. dCMP + H2O <=> Deoxycytidine + Orthophosphate (R01664, EC 3.1.3.5). Catalysed by 5'-nucleotidase: HPK19_01435, HPK19_15135; 2',3'-cyclic-nucleotide 2'-phosphodiesterase / 3'-nucleotidase / 5'-nucleotidase: HPK19_11325.
  Deoxycytidine => dCMP. ATP + Deoxycytidine <=> ADP + dCMP (R01666, EC 2.7.1.74). Catalysed by deoxyadenosine/deoxycytidine kinase: HPK19_17980.
  dCMP <=> dCDP. ATP + dCMP <=> ADP + dCDP (R01665, EC 2.7.4.25). Catalysed by CMP/dCMP kinase: HPK19_02845.
  Deoxycytidine => Deoxyuridine. Deoxycytidine + H2O <=> Deoxyuridine + Ammonia (R02485, EC 3.5.4.5). Catalysed by cytidine deaminase: HPK19_01070, HPK19_16995.
  dTMP => Thymidine. dTMP + H2O <=> Thymidine + Orthophosphate (R01569, EC 3.1.3.5). Catalysed by 5'-nucleotidase: HPK19_01435, HPK19_15135; 2',3'-cyclic-nucleotide 2'-phosphodiesterase / 3'-nucleotidase / 5'-nucleotidase: HPK19_11325.
  Thymidine => dTMP. ATP + Thymidine <=> ADP + dTMP (R01567, EC 2.7.1.21). Catalysed by thymidine kinase: HPK19_17080.
  Thymidine <=> Thymine. Thymidine + Orthophosphate <=> Thymine + 2-Deoxy-D-ribose 1-phosphate (R01570, EC 2.4.2.2). Catalysed by pyrimidine-nucleoside phosphorylase: HPK19_02525.
  dTTP => dTMP. dTTP + H2O <=> dTMP + Diphosphate (R11323, EC 3.6.1.-). Catalysed by nucleoside triphosphate pyrophosphatase: maf (HPK19_23410).
  Inosine => Hypoxanthine. Inosine + H2O <=> Hypoxanthine + D-Ribose (R01770, EC 3.2.2.1). Catalysed by purine nucleosidase: HPK19_24805.
  Adenosine => Adenine. Adenosine + H2O <=> Adenine + D-Ribose (R01245, EC 3.2.2.1). Catalysed by purine nucleosidase: HPK19_24805.
  Adenosine <=> Adenine. Adenosine + Orthophosphate <=> Adenine + alpha-D-Ribose 1-phosphate (R01561, EC 2.4.2.1). Catalysed by purine-nucleoside phosphorylase: HPK19_02520, HPK19_17400; purine-nucleoside phosphorylase: deoD; purine-nucleoside/S-methyl-5'-thioadenosine phosphorylase / adenosine deaminase: pgeF.
  Xanthine => Xanthosine 5'-phosphate. Xanthosine 5'-phosphate + Diphosphate <=> Xanthine + 5-Phospho-alpha-D-ribose 1-diphosphate (R02142, EC 2.4.2.22, 2.4.2.8). Catalysed by hypoxanthine phosphoribosyltransferase: hpt; xanthine phosphoribosyltransferase: HPK19_20195.
  Xanthosine 5'-phosphate => Xanthosine. Xanthosine 5'-phosphate + H2O <=> Xanthosine + Orthophosphate (R02719, EC 3.1.3.5). Catalysed by 5'-nucleotidase: HPK19_01435, HPK19_15135; 2',3'-cyclic-nucleotide 2'-phosphodiesterase / 3'-nucleotidase / 5'-nucleotidase: HPK19_11325.
  Xanthosine => Xanthine. Xanthosine + H2O <=> Xanthine + D-Ribose (R02143, EC 3.2.2.1). Catalysed by purine nucleosidase: HPK19_24805.
  Xanthosine <=> Xanthine. Xanthosine + Orthophosphate <=> Xanthine + alpha-D-Ribose 1-phosphate (R02297, EC 2.4.2.1). Catalysed by purine-nucleoside phosphorylase: HPK19_02520, HPK19_17400; purine-nucleoside phosphorylase: deoD.
  UTP => UMP. UTP + H2O <=> UMP + Diphosphate (R00662, EC 3.6.1.-). Catalysed by nucleoside triphosphate pyrophosphatase: maf.
  CTP => CMP. CTP + H2O <=> CMP + Diphosphate (R00515, EC 3.6.1.-). Catalysed by nucleoside triphosphate pyrophosphatase: maf.
  Guanosine => Guanine. Guanosine + H2O <=> Guanine + D-Ribose (R01677, EC 3.2.2.1). Catalysed by purine nucleosidase: HPK19_24805.
  XTP => Xanthosine 5'-phosphate. XTP + H2O <=> Xanthosine 5'-phosphate + Diphosphate (R02720, EC 3.6.1.66). Catalysed by XTP/dITP diphosphohydrolase: HPK19_23285.
  dIDP <=> dITP. ATP + dIDP <=> ADP + dITP (R03530, EC 2.7.4.6). Catalysed by nucleoside-diphosphate kinase: ndk.
  dITP => 2'-Deoxyinosine 5'-phosphate. dITP + H2O <=> 2'-Deoxyinosine 5'-phosphate + Diphosphate (R03531, EC 3.6.1.66). Catalysed by XTP/dITP diphosphohydrolase: HPK19_23285.
  2'-Deoxyinosine 5'-phosphate => Deoxyinosine. 2'-Deoxyinosine 5'-phosphate + H2O <=> Deoxyinosine + Orthophosphate (R12958, EC 3.1.3.5). Catalysed by 5'-nucleotidase: HPK19_01435, HPK19_15135; 2',3'-cyclic-nucleotide 2'-phosphodiesterase / 3'-nucleotidase / 5'-nucleotidase: HPK19_11325.
  Deoxyinosine <=> Hypoxanthine. Deoxyinosine + Orthophosphate <=> Hypoxanthine + 2-Deoxy-D-ribose 1-phosphate (R02748, EC 2.4.2.1). Catalysed by purine-nucleoside phosphorylase: HPK19_02520, HPK19_17400; purine-nucleoside phosphorylase: deoD.
  XTP => XDP. XTP + H2O <=> XDP + Orthophosphate (R12589, EC 3.6.1.73). Catalysed by inosine/xanthosine triphosphatase: HPK19_22150.
  ITP => IDP. ITP + H2O <=> IDP + Orthophosphate (R00719, EC 3.6.1.73). Catalysed by inosine/xanthosine triphosphatase: HPK19_22150.
  IDP <=> ITP. ATP + IDP <=> ADP + ITP (R00722, EC 2.7.4.6). Catalysed by nucleoside-diphosphate kinase: ndk.
  dAMP <=> dADP. ATP + dAMP <=> ADP + dADP (R01547, EC 2.7.4.3). Catalysed by adenylate kinase: HPK19_18675.
  dAMP => Deoxyadenosine. dAMP + H2O <=> Deoxyadenosine + Orthophosphate (R02088, EC 3.1.3.5). Catalysed by 5'-nucleotidase: HPK19_01435, HPK19_15135; 2',3'-cyclic-nucleotide 2'-phosphodiesterase / 3'-nucleotidase / 5'-nucleotidase: HPK19_11325.
  Deoxyadenosine => dAMP. ATP + Deoxyadenosine <=> ADP + dAMP (R02089, EC 2.7.1.76). Catalysed by deoxyadenosine/deoxycytidine kinase: HPK19_17980.
  Deoxyadenosine <=> Adenine. Deoxyadenosine + Orthophosphate <=> Adenine + 2-Deoxy-D-ribose 1-phosphate (R02557, EC 2.4.2.1). Catalysed by purine-nucleoside phosphorylase: HPK19_02520, HPK19_17400; purine-nucleoside phosphorylase: deoD.

Modules complete in this genome
  Adenine ribonucleotide biosynthesis, IMP => ADP,ATP (M00049)
  Guanine ribonucleotide biosynthesis, IMP => GDP,GTP (M00050)
  Pyrimidine ribonucleotide biosynthesis, UMP => UDP/UTP,CDP/CTP (M00052)
  Deoxyribonucleotide biosynthesis, ADP/GDP/CDP/UDP => dATP/dGTP/dCTP/dUTP (M00053)
